AGORA2 Klebsiella pneumoniae UHKPC23: Fluorobenzoate degradation
Organism: Klebsiella pneumoniae UHKPC23
10 reactions and 4 genes.
Reactions are grouped by the subsystem they have in other AGORA2 strains.

1. 2-fluorobenzoate,NADH:oxygen oxidoreductase (1,2-hydroxylating) (2FBZOR)
   2-Fluorobenzoate + H+ + NADH + O2 → 2-Fluorocyclohexadiene-cis,cis-1,2-diol-1-carboxylate + NAD+  (cytoplasm)
   Genes: WP_004151769.1

2. 2-fluorobenzoate,NADH:oxygen oxidoreductase (1,2-hydroxylating) (2FBZTOR)
   2-Fluorobenzoate + H+ + NADH + O2 → 6-Fluorocyclohexadiene-cis,cis-1,2-diol-1-carboxylate + NAD+  (cytoplasm)
   Genes: WP_004151769.1

3. 3-fluorobenzoate,NADH:oxygen oxidoreductase (1,2-hydroxylating) (3FBZOR)
   3-Fluorobenzoate + H+ + NADH + O2 → 3-Fluorocyclohexadiene-cis,cis-1,2-diol-1-carboxylate + NAD+  (cytoplasm)
   Genes: WP_004151769.1

4. 3-fluorocyclohexadiene-cis,cis-1,2-diol-1-carboxylate:NAD+oxidoreductase (decarboxylating) (3FCHDCOR)
   3-Fluorocyclohexadiene-cis,cis-1,2-diol-1-carboxylate + NAD+ → 3-Fluorocatechol + CO2 + NADH  (cytoplasm)
   Genes: WP_002893888.1

5. 3-fluorocatechol:oxygen 1,2-oxidoreductase (3FCHLOR)
   3-Fluorocatechol + O2 ⇌ 2-Fluoro-cis,cis-muconate + 2 H+  (cytoplasm)
   Genes: WP_002906469.1 or HK30_RS07715

6. 3-fluorobenzoate,NADH:oxygen oxidoreductase (1,2-hydroxylating) (3FBZTOR)
   3-Fluorobenzoate + H+ + NADH + O2 → 5-Fluorocyclohexadiene-cis,cis-1,2-diol-1-carboxylate + NAD+  (cytoplasm)
   Genes: WP_004151769.1

7. 5-Fluorocyclohexadiene-cis,cis-1,2-diol-1-carboxylate:NAD+oxidoreductase (decarboxylating) (5FCHDCOR)
   5-Fluorocyclohexadiene-cis,cis-1,2-diol-1-carboxylate + NAD+ ⇌ 4-Fluorocatechol + CO2 + NADH  (cytoplasm)
   Genes: WP_002893888.1

8. 4-fluorocyclohexadiene-cis,cis-1,2-diol-1-carboxylate:NAD+oxidoreductase (decarboxylating) (4FCHDCOR)
   4-Fluorocyclohexadiene-cis,cis-1,2-diol-1-carboxylate + NAD+ ⇌ 4-Fluorocatechol + CO2 + NADH  (cytoplasm)
   Genes: WP_002893888.1

9. 4-fluorocatechol:oxygen 1,2-oxidoreductase (4FCHLOR)
   4-Fluorocatechol + O2 ⇌ 3-Fluoro-cis,cis-muconate + 2 H+  (cytoplasm)
   Genes: HK30_RS07715 or WP_002906469.1

10. 4-fluorobenzoate,NADH:oxygen oxidoreductase (1,2-hydroxylating) (4FBZOR)
   4-Fluorobenzoate + H+ + NADH + O2 → 4-Fluorocyclohexadiene-cis,cis-1,2-diol-1-carboxylate + NAD+  (cytoplasm)
   Genes: WP_004151769.1